Glycine and Serine Metabolism in Mycobacterium avium subsp paratuberculosis K 10
Subsystem of EMBL GEMs Mycobacterium avium subsp paratuberculosis K 10, a genome-scale metabolic model of Mycobacterium avium subsp paratuberculosis K 10. It holds 7 reactions and 10 genes.
The model file names no subsystems; reactions are grouped by the subsystem or pathway that their identifiers have in BiGG, VMH, KEGG or MetaCyc, so a group may be only a fragment of its pathway.

- NADP+ + D-Serine ⇌ 2-Aminomalonate semialdehyde + H+ + NADPH in the cytosol. D-serine dehydrogenase, encoded by WP_003879306.1.
- NADP+ + L-Serine ⇌ 2-Aminomalonate semialdehyde + H+ + NADPH in the cytosol. L-serine dehydrogenase (EC 1.1.1.276), encoded by WP_003872838.1 or WP_003879306.1.
- 3-Phospho-D-glycerate + NAD+ → 3-Phosphohydroxypyruvate + H+ + NADH in the cytosol. Phosphoglycerate dehydrogenase (EC 1.1.1.95), encoded by WP_003875009.1 or WP_003877026.1 or WP_003879457.1.
- 3-Phosphohydroxypyruvate + L-Glutamate → 2-Oxoglutarate + O-Phospho-L-serine in the cytosol. Phosphoserine transaminase (EC 2.6.1.52), encoded by WP_003877347.1.
- H2O + O-Phospho-L-serine → Phosphate + L-Serine in the cytosol. Phosphoserine phosphatase (L-serine) (EC 3.1.3.3), encoded by WP_003873704.1 or WP_003878774.1.
- L-Serine + 5,6,7,8-Tetrahydrofolate ⇌ Glycine + H2O + 5,10-Methylenetetrahydrofolate in the cytosol. Glycine hydroxymethyltransferase, reversible (EC 2.1.2.1), encoded by WP_003878550.1.
- NAD+ + L-Threonine → L-2-Amino-3-oxobutanoate + H+ + NADH in the cytosol. L-threonine dehydrogenase (EC 1.1.1.103), encoded by WP_003874174.1.

Genes: WP_003879306.1, WP_003878550.1, WP_003872838.1, WP_003875009.1, WP_003877026.1, WP_003879457.1, WP_003877347.1, WP_003873704.1, WP_003878774.1, WP_003874174.1